Mada85 (Talon-Jost/SynCom): 4-amino-2-methyl-5-diphosphomethylpyrimidine biosynthesis II
Organism: an organism or community that the file does not name
5 reactions and 3 genes.

- O2 + Pyridoxol -> H2O2 + Pyridoxal in the cytosol. Pyridoxine:oxygen oxidoreductase (deaminating) (EC 1.1.3.12), encoded by gnl_DSMZ_unitig_0_quiver_consensus_1609683_1608088. KEGG R01711; MetaNetX MNXR103363.
- ATP + Pyridoxal -> H+ + ADP + Pyridoxal phosphate in the cytosol. ATP:pyridoxal 5'-phosphotransferase (EC 2.7.1.35), encoded by gnl_DSMZ_unitig_0_quiver_consensus_1117444_1116602. KEGG R00174; MetaNetX MNXR103361.
- ATP + Pyridoxol -> H+ + ADP + Pyridoxine phosphate in the cytosol. ATP:pyridoxine 5'-phosphotransferase (EC 2.7.1.35), encoded by gnl_DSMZ_unitig_0_quiver_consensus_1117444_1116602. KEGG R01909; MetaNetX MNXR103362.
- ATP + PM -> H+ + ADP + Pyridoxamine phosphate in the cytosol. ATP:pyridoxal 5'-phosphotransferase (EC 2.7.1.35), encoded by gnl_DSMZ_unitig_0_quiver_consensus_1117444_1116602. KEGG R02493; MetaNetX MNXR103357.
- H+ + ATP + 4-Amino-5-phosphomethyl-2-methylpyrimidine <-> ADP + 4-Amino-2-methyl-5-diphosphomethylpyrimidine in the cytosol. ATP:4-amino-2-methyl-5-phosphomethylpyrimidine phosphotransferase (EC 2.7.4.7), encoded by gnl_DSMZ_unitig_0_quiver_consensus_645306_644530. KEGG R04509; MetaNetX MNXR103045.

Genes: gnl_DSMZ_unitig_0_quiver_consensus_1117444_1116602, gnl_DSMZ_unitig_0_quiver_consensus_1609683_1608088, gnl_DSMZ_unitig_0_quiver_consensus_645306_644530